Alanine, aspartate and glutamate metabolism - Wolbachia endosymbiont of Cimex lectularius
KEGG pathway wcl00250
Organism: Wolbachia endosymbiont of Cimex lectularius (Prokaryotes > Bacteria > Alphaproteobacteria > Wolbachia)
Genes are placed on KEGG's reference pathway by orthology. The organism may not use every step.
Class: Metabolism > Amino acid metabolism

[Reactions]
* L-Glutamate <=> Ammonia + 2-Oxoglutarate. L-Glutamate + NAD+ + H2O <=> 2-Oxoglutarate + Ammonia + NADH + H+ (R00243, EC 1.4.1.2). Catalysed by glutamate dehydrogenase: gdh (WCLE_005190).
* L-Glutamate => L-Glutamine. ATP + L-Glutamate + Ammonia <=> ADP + Orthophosphate + L-Glutamine (R00253, EC 6.3.1.2). Catalysed by glutamine synthetase: glnA (WCLE_012560).
* L-Glutamine => Ammonia + L-Glutamate. L-Glutamine + H2O <=> L-Glutamate + Ammonia (R00256, EC 3.5.1.2, 6.3.5.5). Catalysed by carbamoyl-phosphate synthase large subunit: carB (WCLE_003580); carbamoyl-phosphate synthase small subunit: carA (WCLE_009120); phosphoribosylformylglycinamidine synthase subunit PurQ / glutaminase: purL (WCLE_006610).
* L-Glutamine => Carbamoyl phosphate. 2 ATP + L-Glutamine + HCO3- + H2O <=> 2 ADP + Orthophosphate + L-Glutamate + Carbamoyl phosphate (R00575, EC 6.3.5.5). Catalysed by carbamoyl-phosphate synthase large subunit: carB; carbamoyl-phosphate synthase small subunit: carA.
* L-Glutamine => D-Glucosamine 6-phosphate. L-Glutamine + D-Fructose 6-phosphate <=> L-Glutamate + D-Glucosamine 6-phosphate (R00768, EC 2.6.1.16). Catalysed by glutamine---fructose-6-phosphate transaminase (isomerizing): glmS (WCLE_007370).
* L-Glutamine => 5-Phosphoribosylamine. 5-Phosphoribosylamine + Diphosphate + L-Glutamate <=> L-Glutamine + 5-Phospho-alpha-D-ribose 1-diphosphate + H2O (R01072, EC 2.4.2.14). Catalysed by amidophosphoribosyltransferase: purF (WCLE_011790).
* (S)-1-Pyrroline-5-carboxylate <=> L-Glutamate. (S)-1-Pyrroline-5-carboxylate + NAD+ + 2 H2O <=> L-Glutamate + NADH + H+ (R00707, EC 1.2.1.88). Catalysed by RHH-type transcriptional regulator, proline utilization regulon repressor / proline dehydrogenase / delta 1-pyrroline-5-carboxylate dehydrogenase: putA (WCLE_001210).
* (S)-1-Pyrroline-5-carboxylate <=> L-Glutamate. (S)-1-Pyrroline-5-carboxylate + NADP+ + 2 H2O <=> L-Glutamate + NADPH + H+ (R00708, EC 1.2.1.88). Catalysed by RHH-type transcriptional regulator, proline utilization regulon repressor / proline dehydrogenase / delta 1-pyrroline-5-carboxylate dehydrogenase: putA.
* L-Aspartate <=> Oxaloacetate. L-Aspartate + 2-Oxoglutarate <=> Oxaloacetate + L-Glutamate (R00355, EC 2.6.1.1). Catalysed by aspartate aminotransferase: aspB (WCLE_006350).
* L-Aspartate => N6-(1,2-Dicarboxyethyl)-AMP. GTP + IMP + L-Aspartate <=> GDP + Orthophosphate + N6-(1,2-Dicarboxyethyl)-AMP (R01135, EC 6.3.4.4). Catalysed by adenylosuccinate synthase: purA (WCLE_012540).
* L-Aspartate => N-Carbamoyl-L-aspartate. Carbamoyl phosphate + L-Aspartate <=> Orthophosphate + N-Carbamoyl-L-aspartate (R01397, EC 2.1.3.2). Catalysed by aspartate carbamoyltransferase catalytic subunit: pyrB (WCLE_008180).
